EcuniculiEC3 (maureencarey/paradigm): genome-scale metabolic model of an organism or community that the file does not name
File gf_no_ortho_EcuniculiEC3.xml in the GitHub repository maureencarey/paradigm.

The model has 950 reactions, 911 metabolites and 251 genes. Metabolites by compartment: cytoplasm 747, extracellular 164.
The model file names no subsystems; reactions are grouped by the subsystem or pathway that their identifiers have in BiGG, VMH, KEGG or MetaCyc, so a group may be only a fragment of its pathway.

Subsystems (reactions, genes):
- Exchange and demand reactions: 161, 0
- Glycerolipid metabolism: 100, 6
- Transport, extracellular: 55, 11
- Transport: 49, 12
- Nucleotide Salvage Pathway: 44, 20
- Transport, Inner Membrane: 44, 7
- Cofactor and Prosthetic Group Biosynthesis: 38, 34
- Glycerophospholipid metabolism: 33, 16
- Glycolysis / Gluconeogenesis: 24, 19
- tRNA charging: 21, 23
- Alternate Carbon Metabolism: 19, 14
- Cell Envelope Biosynthesis: 17, 8
- Lipopolysaccharide Biosynthesis / Recycling: 17, 6
- Fatty Acid Metabolism: 16, 3
- Reactions with no subsystem: 14, 2
- Pentose phosphate pathway: 13, 9
- Phospholipid Biosynthesis: 13, 13
- Fatty Acid Degradation: 13, 2
- Lipids: 12, 3
- Valine, leucine and isoleucine degradation: 11, 4
- Membrane Lipid Metabolism: 10, 1
- Oxidative Phosphorylation: 8, 9
- Fatty acid activation: 7, 2
- Purine metabolism: 7, 5
- Sphingolipid metabolism: 6, 5
- Purine and Pyrimidine Biosynthesis: 6, 6
- Nucleotides: 6, 7
- Pyruvate metabolism: 5, 4
- Cysteine Metabolism: 5, 7
- Glycine and Serine Metabolism: 5, 2
- Inositol phosphate metabolism: 5, 9
- Peptide metabolism: 5, 0
- Glutamate metabolism: 4, 2
- Sterol Biosynthesis: 4, 4
- Methylglyoxal Metabolism: 3, 2
- Nucleotide Metabolism: 3, 4
- Glutathione metabolism: 3, 2
- Lipid & Cell Wall Metabolism: 3, 2
- Energy Metabolism: 3, 1
- Fructose and mannose metabolism: 3, 4
- Glycine, serine and threonine metabolism: 3, 3
- Arginine and proline metabolism: 3, 2
- Folate biosynthesis: 3, 1
- Inorganic Ion Transport and Metabolism: 3, 4
- Selenoamino acid metabolism: 3, 1
- Threonine and Lysine Metabolism: 3, 1
- Glycoprotein Metabolism: 3, 2
- Glycolysis / Gluconeogenesis;Carbon fixation: 3, 2
- Retinol metabolism: 3, 1
- Valine, leucine, and isoleucine metabolism: 3, 0
- Biomass and maintenance functions: 2, 7
- Folate Metabolism: 2, 2
- Aminosugars metabolism: 2, 2
- ATP-driven transport: 2, 1
- Alanine and Aspartate Metabolism: 2, 1
- Pentose and glucuronate interconversions: 2, 2
- Fatty acid biosynthesis: 2, 2
- Cholesterol metabolism: 2, 2
- Methionine Metabolism: 2, 1
- Other Amino Acid Metabolism: 2, 2
- Phospholipid Metabolism: 2, 2
- Polyprenyl Metabolism: 2, 1
- Quinone Biosynthesis: 2, 2
- One carbon pool by folate: 2, 1
- Carbohydrates and related molecules: 2, 1
- Anaplerotic Reactions: 2, 1
- N-Glycan biosynthesis: 2, 2
- Amino acids and related molecules: 2, 2
- Starch and sucrose metabolism: 2, 3
- Porphyrin and chlorophyll metabolism: 2, 3
- Urea cycle/amino group metabolism: 2, 1
- Carbon fixation: 2, 2
- Murein Recycling: 2, 1
- Nitrogen metabolism: 2, 0
- Glucan Metabolism: 2, 0
- Valine, leucine and isoleucine biosynthesis: 2, 0
- Glyoxylate Metabolism: 2, 0
- Teichoic acid biosynthesis: 1, 2
- Gluconeogenesis: 1, 1
- Drug metabolism - other enzymes: 1, 1
- Benzoate degradation: 1, 1
- ROS Detoxification: 1, 1
- Cofactor and Prosthetic Group Metabolism: 1, 1
- Riboflavin metabolism: 1, 1
- Xylose Metabolism: 1, 1
- Amino sugar and nucleotide sugar metabolism: 1, 1
- Phosphate and sulfur: 1, 1
- Complex Alcohol Metabolism: 1, 1
- Nitrite metabolism: 1, 1
- Translation: 1, 1
- Central Metabolism: 1, 1
- Aromatic Compound degradation: 1, 1
- Alternate Carbon, Butanediol Metabolism: 1, 2
- Tyrosine, Tryptophan, and Phenylalanine Metabolism: 1, 1
- Vitamins and Cofactor Biosynthesis: 1, 4
- NAD Metabolism: 1, 1
- Aromatic Compounds Degradation, B Ketoadipate pathway: 1, 1
- Aromatic Acid Breakdown: 1, 1
- TETRAHYDROBIOPTERIN METABOLISM: 1, 1
- Citrate cycle (TCA cycle): 1, 1
- Butanoate metabolism: 1, 1
- Peptidoglycan Metabolism: 1, 1
- Redox Metabolism: 1, 0
- Pyruvate metabolism;Glyoxylate metabolism: 1, 0
- Glycolysis/Gluconeogensis/Butanoate metabolism: 1, 0
- ORN transport: 1, 0
- Phosphoglycerolipid metabolism: 1, 0
- Starch metabolism: 1, 2
- Lysine metabolism: 1, 1
- Pentose phosphate pathway;Carbon fixation: 1, 1
- Glycolysis / Gluconeogenesis;Alanine and aspartate metabolism: 1, 1
- Phenylalanine, tyrosine and tryptophan biosynthesis: 1, 1
- Biosynthesis of steroids: 1, 1
- Intracellular demand: 1, 0
- Photorespiration/Glyoxylate Degredation: 1, 0
- Vitamin B6 metabolism: 1, 0
- Citric Acid Cycle: 1, 0
- GlycolysisGluconeogenesis: 1, 0
- UREA CYCLE: 1, 0
- Polyamine metabolism: 1, 0
- Amino Acid Metabolism: 1, 0
- Pyridoxine Metabolism: 1, 0
- Glycine, serine and threonine metabolism;Lysine biosynthesis: 1, 0
- Fatty acid synthesis: 1, 0
- Alternate Carbon and Nitrogen source, Dipeptide Metabolism: 1, 0
- Amino acid metabolism: Histidine metabolism: 1, 0
- Transport, mitochondria: 1, 0
- Nucleotides and nucleic acids: 1, 0

Biomass reaction generic_biomass: 0.1364 L-Alanine + 0.1349 L-Arginine + 0.6245 L-Asparagine + 0.2994 L-Aspartate + 60.01 ATP + 0.0674 L-Cysteine + 0.1353 L-Glutamine + 0.3505 L-Glutamate + 0.1827 Glycine + 0.1063 L-Histidine + 0.3566 L-Isoleucine + 0.3405 L-Leucine + 0.5124 L-Lysine + 0.1019 L-Methionine + 0.1823 L-Phenylalanine + 0.1085 L-Proline + 0.3055 L-Serine + 0.2045 L-Threonine + 0.02095 L-Tryptophan + 0.1379 L-Tyrosine + 0.203 L-Valine => 59.81 ADP + biomass + 59.81 H+ + 59.806 Phosphate

Biomass reaction protein aggregate reaction for biomass: 0.1364 L-Alanyl-tRNA(Ala) + 0.1349 L-Arginyl-tRNA(Arg) + 0.6245 L-Asparaginyl-tRNA(Asn) + 0.2994 L-Aspartyl-tRNA(Asp) + 0.0674 L-Cysteinyl-tRNA(Cys) + 0.1 N Formylmethionyl tRNA + 0.1353 L-Glutaminyl-tRNA(Gln) + 0.3505 L-Glutamyl-tRNA(Glu) + 0.1827 Glycyl-tRNA(Gly) + 0.1063 L-Histidyl-tRNA(His) + 0.3566 L-Isoleucyl-tRNA(Ile) + 0.3405 L-Leucyl-tRNA(Leu) + 0.5124 L-Lysine-tRNA (Lys) + 0.1019 L-Methionyl-tRNA (Met) + 0.1823 L-Phenylalanyl-tRNA(Phe) + 0.1085 L-Prolyl-tRNA(Pro) + 0.3055 L-Seryl-tRNA(Ser) + 0.2045 L-Threonyl-tRNA(Thr) + 0.02095 L-Tryptophanyl-tRNA(Trp) + 0.1379 L-Tyrosyl-tRNA(Tyr) + 0.203 L-Valyl-tRNA(Val) => protein